Lactobacillus reuteri strain 484_39 (Tjmoutinho/Lactobacillus): Pentose phosphate pathway
Organism: Limosilactobacillus reuteri
14 reactions and 18 genes.
The model file names no subsystems; reactions are grouped by the subsystem or pathway that their identifiers have in BiGG, VMH, KEGG or MetaCyc, so a group may be only a fragment of its pathway.

reaction | equation | compartment | EC | gene rule | PMID
rxn00772_c: ATP:D-ribose 5-phosphotransferase | ATP + D-Ribose <-> ADP + H+ + ribose-5-phosphate | cytosol | 2.7.1.15 | 1598_._178_._peg_._1424 or 1598_._178_._peg_._149 or 1598_._178_._peg_._422 | -
rxn00770_c: ATP:D-ribose-5-phosphate diphosphotransferase | ATP + ribose-5-phosphate <-> AMP + H+ + PRPP | cytosol | 2.7.6.1 | 1598_._178_._peg_._1090 or 1598_._178_._peg_._666 | -
rxn00778_c: D-Ribose 1,5-phosphomutase | Ribose 1-phosphate <-> ribose-5-phosphate | cytosol | 5.4.2.2, 5.4.2.7 | (1598_._178_._peg_._1138 or 1598_._178_._peg_._1447) or 1598_._178_._peg_._2 | -
rxn01123_c: ATP:2-dehydro-3-deoxy-D-gluconate 6-phosphotransferase | ATP + 2-keto-3-deoxygluconate <-> ADP + H+ + 2-Keto-3-deoxy-6-phosphogluconate | cytosol | 2.7.1.178, 2.7.1.45 | 1598_._178_._peg_._165 or 1598_._178_._peg_._1820 | -
rxn01986_c: 2-Deoxy-D-ribose 1-phosphate 1,5-phosphomutase | deoxyribose-1-phosphate <-> deoxyribose-5-phosphate | cytosol | 5.4.2.7 | 1598_._178_._peg_._1138 or 1598_._178_._peg_._1447 | -
rxn00784_c: 2-deoxy-D-ribose-5-phosphate acetaldehyde-lyase (D-glyceraldehyde-3-phosphate-forming) | deoxyribose-5-phosphate <-> Acetaldehyde + Glyceraldehyde3-phosphate | cytosol | 4.1.2.4 | 1598_._178_._peg_._1139 | -
rxn01987_c: Deoxyribokinase | ADP + H+ + deoxyribose-5-phosphate <-> ATP + Thyminose | cytosol | 2.7.1.15 | 1598_._178_._peg_._1424 or 1598_._178_._peg_._149 or 1598_._178_._peg_._422 | -
rxn01275_c: ATP:D-Gluconate 6-phosphotransferase | ATP + GLCN <-> ADP + H+ + 6-Phospho-D-gluconate | cytosol | 2.7.1.12 | (1598_._178_._peg_._915 or 1598_._178_._peg_._918) or (1598_._178_._peg_._915 or 1598_._178_._peg_._918) | -
rxn01115_c: 6-Phospho-D-gluconate:NADP+ 2-oxidoreductase (decarboxylating) | NADP + 6-Phospho-D-gluconate -> NADPH + CO2 + D-Ribulose5-phosphate | cytosol | 1.1.1.351, 1.1.1.44 | 1598_._178_._peg_._609 | -
rxn01116_c: D-Ribulose-5-phosphate 3-epimerase | D-Ribulose5-phosphate <-> D-Xylulose5-phosphate | cytosol | 5.1.3.1 | 1598_._178_._peg_._1673 | -
rxn01187_c: D-Xylulose 5-phosphate D-glyceraldehyde-3-phosphate-lyase (adding phosphate; acetyl-phosphate-forming) | Phosphate + D-Xylulose5-phosphate -> H2O + Glyceraldehyde3-phosphate + Acetylphosphate | cytosol | 4.1.2.22, 4.1.2.9 | 1598_._178_._peg_._630 | -
rxn00777_c: D-ribose-5-phosphate aldose-ketose-isomerase | D-Ribulose5-phosphate -> ribose-5-phosphate | cytosol | 5.3.1.6 | - | -
rxn01975_c: beta-D-Glucose-6-phosphate:NADP+ 1-oxoreductase | NADP + beta-D-Glucose 6-phosphate <-> NADPH + H+ + 6-phospho-D-glucono-1-5-lactone | cytosol | 1.1.1.49 | 1598_._178_._peg_._610 | -
rxn01476_c: 6-Phospho-D-glucono-1,5-lactone lactonohydrolase | H2O + 6-phospho-D-glucono-1-5-lactone -> H+ + 6-Phospho-D-gluconate | cytosol | 3.1.1.31 | 1598_._178_._peg_._1121 | -